One subsystem of AGORA2 Bifidobacterium longum subsp longum 2 2B, a genome-scale metabolic model of Bifidobacterium longum subsp longum 2 2B, version 2.01: 38 reactions and 24 genes.

reaction | equation | compartment | EC | gene rule | PMID
R07384 | CMP + 2 H+ + Plasmenylethanolamine <-> 1-Alkenyl-2-acylglycerol + CDP-ethanolamine(1-) | cytosol | - | HMPREF1315_RS10440 or WP_007056651.1 | -
CDP-glycerol polyglycerophosphate glycerophosphotransferase | N-Acetyl-beta-D-mannosaminyl-1,4-N-acetyl-D- glucosaminyldiphosphoundecaprenol + 45 CDPglycerol <-> 45 CMP + 45 H+ + Prenol-45n teichoic acid | cytosol | - | - | -
D-alanine-polyphosphoribitol ligase | 45 D-alanine + 45 ATP + Prenol-45n teichoic acid -> 45 AMP + 45 H2O + 45 Diphosphate + Prenol-45n teichoic acid-alanine substituted | cytosol | - | - | -
Teichoic acid D-alanine substituted export | Peptidoglycan polymer (n-1 subunits) + Prenol-45n teichoic acid-alanine substituted <-> glycerol teichoic acid (n=45), linked, D-ala substituted + Undecaprenyl phosphate | cytosol | - | HMPREF1315_RS10005 and unknown gene | -
UDP-N-acetylglucosamine:undecaprenylphosphate N-acetylglucosamine -1-phosphate transferase | UDP-N-acetyl-alpha-D-glucosamine(2-) + Undecaprenyl phosphate -> UMP + Undecaprenyl diphospho N-acetyl-glucosamine | cytosol | 2.7.8.33 | HMPREF1315_RS07895 | -
Minor teichoic acid synthesis (n=30) | H2O + 30 UDP-N-acetyl-D-galactosamine(2-) + 30 UDPglucose <-> minor teichoic acid (acetylgalactosamine glucose phosphate, n=30) + 30 UDP + 30 UMP | cytosol | - | - | -
phospho-N-acetylmuramoyl-pentapeptide-transferase (gamma-glutamate) | UDP-N-acetylmuramoyl-L-alanyl-gamma-D-glutamyl-L-lysyl-D-alanyl-D-alanine + Undecaprenyl phosphate -> Undecaprenyl-diphospho-N-acetylmuramoyl-L-alanyl-gamma-D-glutamyl-L-lysyl-D-alanyl-D-alanine + UMP | cytosol | 2.7.8.13 | HMPREF1315_RS10440 or WP_007056651.1 | -
UDP-N-acetylglucosamine-N-acetylmuramyl-(pentapeptide)pyrophosphoryl-undecaprenol N-acetylglucosamine transferase | Undecaprenyl-diphospho-N-acetylmuramoyl-L-alanyl-gamma-D-glutamyl-L-lysyl-D-alanyl-D-alanine + UDP-N-acetyl-alpha-D-glucosamine(2-) -> H+ + Undecaprenyl-diphospho-N-acetylmuramoyl-(N-acetylglucosamine)-L-alanyl-gamma-D-glutamyl-L-lysyl-D-alanyl-D-alanine + UDP | cytosol | 2.4.1.227 | WP_007052550.1 or HMPREF1315_RS10455 | -
glutamine synthetase (uaaGgla) | ATP + Ammonium + Undecaprenyl-diphospho-N-acetylmuramoyl-(N-acetylglucosamine)-L-alanyl-gamma-D-glutamyl-L-lysyl-D-alanyl-D-alanine -> ADP + H+ + phosphate + Undecaprenyl-diphospho-N-acetylmuramoyl-(N-acetylglucosamine)-L-alanyl-D-isoglutaminyl-L-lysyl-D-alanyl-D-alanine | cytosol | 6.3.1.2 | HMPREF1315_RS00675 or HMPREF1315_RS07935 | -
phospho-N-acetylmuramoyl-pentapeptide-transferase (meso-2,6-diaminopimelate) | Undecaprenyl phosphate + UDP-N-acetylmuramoyl-L-alanyl-D-glutamyl-meso-2,6-diaminopimeloyl-D-alanyl-D-alanine -> Undecaprenyl-diphospho-N-acetylmuramoyl-L-alanyl-D-glutamyl-meso-2,6-diaminopimeloyl-D-alanyl-D-alanine + UMP | cytosol | 2.7.8.13 | WP_007056651.1 or HMPREF1315_RS10440 | -
UDP-N-acetylglucosamine-N-acetylmuramyl-(pentapeptide)pyrophosphoryl-undecaprenol N-acetylglucosamine transferase | UDP-N-acetyl-alpha-D-glucosamine(2-) + Undecaprenyl-diphospho-N-acetylmuramoyl-L-alanyl-D-glutamyl-meso-2,6-diaminopimeloyl-D-alanyl-D-alanine -> H+ + Undecaprenyl-diphospho-N-acetylmuramoyl-(N-acetylglucosamine)-L-ala-D-glu-meso-2,6-diaminopimeloyl-D-ala-D-ala + UDP | cytosol | 2.4.1.227 | HMPREF1315_RS10455 or WP_007052550.1 | -
glutamine synthetase (uaagmda) | ATP + Ammonium + Undecaprenyl-diphospho-N-acetylmuramoyl-(N-acetylglucosamine)-L-ala-D-glu-meso-2,6-diaminopimeloyl-D-ala-D-ala -> ADP + H+ + phosphate + Undecaprenyl-diphospho-N-acetylmuramoyl-(N-acetylglucosamine)-L-alanyl-D-glutaminyl-meso-2,6-diaminopimeloyl-D-alanyl-D-alanine | cytosol | 6.3.1.2 | HMPREF1315_RS00675 or HMPREF1315_RS07935 | -
Peptidoglycan subunit synthesis | Peptidoglycan polymer (n-1 subunits) + H+ + Undecaprenyl-diphospho-N-acetylmuramoyl-(N-acetylglucosamine)-L-ala-D-glu-meso-2,6-diaminopimeloyl-D-ala-D-ala -> Peptidoglycan polymer (n subunits) + CO2 + Undecaprenyl diphosphate | cytosol | - | HMPREF1315_RS09500 | -
undecaprenyl-diphosphatase | H2O + Undecaprenyl diphosphate -> H+ + phosphate + Undecaprenyl phosphate | cytosol | 3.6.1.27 | HMPREF1315_RS02200 or WP_007052850.1 | -
Teichoic acid glucose substituted export | Peptidoglycan polymer (n-1 subunits) + Prenol-45n teichoic acid-glucose substituted <-> glycerol teichoic acid (n=45), linked, glucose substituted + Undecaprenyl phosphate | cytosol | - | HMPREF1315_RS10005 and unknown gene | -
Teichoic acid unsubstituted export | Peptidoglycan polymer (n-1 subunits) + Prenol-45n teichoic acid <-> glycerol teichoic acid (n=45), linked, unsubstituted + Undecaprenyl phosphate | cytosol | - | HMPREF1315_RS10005 and unknown gene | -
Polyglycerol-phosphate alpha-glucosyltransferase | Prenol-45n teichoic acid + 45 UDPglucose <-> 45 H+ + Prenol-45n teichoic acid-glucose substituted + 45 UDP | cytosol | - | - | -
Ethanolamine ammonia-lyase | Ethanolamine -> Acetaldehyde + Ammonium | cytosol | 4.3.1.7 | HMPREF1315_RS05750 or WP_007053959.1 | -
glucosamine-1-phosphate N-acetyltransferase | Acetyl-CoA + D-Glucosamine 1-phosphate -> N-Acetyl-D-glucosamine 1-phosphate + CoA + H+ | cytosol | 2.3.1.157 | 1161745.3.1174_5_4.peg | -
glutamine synthetase (uaaAgld) | ATP + Ammonium + Undecaprenyl-diphospho-N-acetylmuramoyl-(N-acetylglucosamine)-L-alanyl-D-glutamyl-L-lysyl-D-alanyl-D-alanine -> ADP + H+ + phosphate + Undecaprenyl-diphospho-N-acetylmuramoyl-(N-acetylglucosamine)-L-alanyl-D-glutaminyl-L-lysyl-D-alanyl-D-alanine | cytosol | 6.3.1.2 | HMPREF1315_RS07935 or HMPREF1315_RS00675 | -
phosphoglucosamine mutase | D-Glucosamine 1-phosphate <-> D-Glucosamine 6-phosphate | cytosol | 5.4.2.10 | 1161745.3.1320_3.peg | -
DTDP-4-Dehydrorhamnose 3, 5-Epimerase | dTDP-4-dehydro-6-deoxy-alpha-D-glucose(2-) -> dTDP-4-dehydro-6-deoxy-L-mannose(2-) | cytosol | 5.1.3.13 | HMPREF1315_RS10030 | -
myristoyl-lipoteichoic acid synthesis (n=24), linked, N-acetylglucosamine substituted | Myristoyllipoteichoic acid (n=24), linked, unsubstituted + 24 UDP-N-acetyl-alpha-D-glucosamine(2-) <-> 24 H+ + Myristoyllipoteichoic acid (n=24), linked, N-acetyl-D-glucosamine + 24 UDP | cytosol | 2.7.8.- | HMPREF1315_RS07895 | -
palmitoyl-lipoteichoic acid synthesis (n=24), linked, N-acetylglucosamine substituted | Palmitoyllipoteichoic acid (n=24), linked, unsubstituted + 24 UDP-N-acetyl-alpha-D-glucosamine(2-) <-> 24 H+ + Palmitoyllipoteichoic acid (n=24), linked, N-acetyl-D-glucosamine + 24 UDP | cytosol | 2.7.8.- | HMPREF1315_RS07895 | -
stearoyl-lipoteichoic acid synthesis (n=24), linked, N-acetylglucosamine substituted | Stearoyllipoteichoic acid (n=24), linked, unsubstituted + 24 UDP-N-acetyl-alpha-D-glucosamine(2-) <-> 24 H+ + Stearoyllipoteichoic acid (n=24), linked, N-acetyl-D-glucosamine + 24 UDP | cytosol | 2.7.8.- | HMPREF1315_RS07895 | -
anteisopentadecanoyl-lipoteichoic acid synthesis (n=24), linked, N-acetylglucosamine substituted | Anteisopentadecanoyllipoteichoic acid (n=24), linked, unsubstituted + 24 UDP-N-acetyl-alpha-D-glucosamine(2-) <-> Anteisopentadecanoyllipoteichoic acid (n=24), linked, N-acetyl-D-glucosamine + 24 H+ + 24 UDP | cytosol | 2.7.8.- | HMPREF1315_RS07895 | -
anteisoheptadecanoyl-lipoteichoic acid synthesis (n=24), linked, N-acetylglucosamine substituted | Anteisoheptadecanoyllipoteichoic acid (n=24), linked, unsubstituted + 24 UDP-N-acetyl-alpha-D-glucosamine(2-) <-> Anteisoheptadecanoyllipoteichoic acid (n=24), linked, N-acetyl-D-glucosamine + 24 H+ + 24 UDP | cytosol | 2.7.8.- | HMPREF1315_RS07895 | -
isotetradecanoyl-lipoteichoic acid synthesis (n=24), linked, N-acetylglucosamine substituted | Isotetradecanoyllipoteichoic acid (n=24), linked, unsubstituted + 24 UDP-N-acetyl-alpha-D-glucosamine(2-) <-> 24 H+ + Isotetradecanoyllipoteichoic acid (n=24), linked, N-acetyl-D-glucosamine + 24 UDP | cytosol | 2.7.8.- | HMPREF1315_RS07895 | -
isopentadecanoyl-lipoteichoic acid synthesis (n=24), linked, N-acetylglucosamine substituted | Isopentadecanoyllipoteichoic acid (n=24), linked, unsubstituted + 24 UDP-N-acetyl-alpha-D-glucosamine(2-) <-> 24 H+ + Isopentadecanoyllipoteichoic acid (n=24), linked, N-acetyl-D-glucosamine + 24 UDP | cytosol | 2.7.8.- | HMPREF1315_RS07895 | -
isohexadecanoyl-lipoteichoic acid synthesis (n=24), linked, N-acetylglucosamine substituted | Isohexadecanoyllipoteichoic acid (n=24), linked, unsubstituted + 24 UDP-N-acetyl-alpha-D-glucosamine(2-) <-> 24 H+ + Isohexadecanoyllipoteichoic acid (n=24), linked, N-acetyl-D-glucosamine + 24 UDP | cytosol | 2.7.8.- | HMPREF1315_RS07895 | -
isoheptadecanoyl-lipoteichoic acid synthesis (n=24), linked, N-acetylglucosamine substituted | Isoheptadecanoyllipoteichoic acid (n=24), linked, unsubstituted + 24 UDP-N-acetyl-alpha-D-glucosamine(2-) <-> 24 H+ + Isoheptadecanoyllipoteichoic acid (n=24), linked, N-acetyl-D-glucosamine + 24 UDP | cytosol | 2.7.8.- | HMPREF1315_RS07895 | -
UDP-N-acetylenolpyruvoylglucosamine reductase | H+ + NADPH + UDP-N-acetyl-3-O-(1-carboxyvinyl)-D-glucosamine -> NADP+ + UDP-N-acetylmuramate | cytosol | 1.1.1.158 | HMPREF1315_RS01815 or WP_007057276.1 | -
UDP-N-acetylmuramoyl-L-alanine synthetase | L-alanine + ATP + UDP-N-acetylmuramate -> ADP + H+ + phosphate + UDP-N-acetylmuramoyl-L-alanine | cytosol | 6.3.2.8 | - | -
UDP-N-acetylmuramoyl-L-alanyl-D-glutamate synthetase | ATP + D-Glutamate + UDP-N-acetylmuramoyl-L-alanine -> ADP + H+ + phosphate + UDP-N-acetylmuramoyl-L-alanyl-D-glutamate | cytosol | 6.3.2.9 | HMPREF1315_RS10445 or WP_008783431.1 | -
UDP-N-acetylmuramoyl-L-alanyl-D-glutamate:L-lysine ligase | ATP + L-lysine + UDP-N-acetylmuramoyl-L-alanyl-D-glutamate <-> ADP + H+ + phosphate + UDP-N-acetylmuramoyl-L-alanyl-alpha-D-glutamyl-L-lysine | cytosol | - | WP_007055229.1 or HMPREF1315_RS01770 | -
UDP-N-acetylmuramoyl-L-alanyl-D-glutamyl-meso-2,6-diaminopimelate synthetase | meso-2,6-Diaminoheptanedioate + ATP + UDP-N-acetylmuramoyl-L-alanyl-D-glutamate -> ADP + H+ + phosphate + UDP-N-acetylmuramoyl-L-alanyl-D-gamma-glutamyl-meso-2,6-diaminopimelate | cytosol | 6.3.2.13 | WP_007055255.1 or HMPREF1315_RS10430 | -
UDP-N-acetylmuramoyl-L-alanyl-D-glutamyl-meso-2,6-diaminopimeloyl-D-alanyl-D-alanine synthetase | D-Alanyl-D-alanine + ATP + UDP-N-acetylmuramoyl-L-alanyl-D-gamma-glutamyl-meso-2,6-diaminopimelate -> ADP + H+ + phosphate + UDP-N-acetylmuramoyl-L-alanyl-D-glutamyl-meso-2,6-diaminopimeloyl-D-alanyl-D-alanine | cytosol | 6.3.2.15 | - | -
Undecaprenyl diphosphate synthase | Farnesyl diphosphate + 8 Isopentenyl diphosphate -> 8 Diphosphate + Undecaprenyl diphosphate | cytosol | 2.5.1.31 | - | -

Genes: HMPREF1315_RS07895, WP_007055229.1, HMPREF1315_RS01770, HMPREF1315_RS10440, WP_007056651.1, HMPREF1315_RS05750, WP_007053959.1, 1161745.3.1174_5_4.peg, HMPREF1315_RS07935, HMPREF1315_RS00675, HMPREF1315_RS09500, 1161745.3.1320_3.peg, HMPREF1315_RS10030, HMPREF1315_RS10005, WP_007055255.1, HMPREF1315_RS10430, WP_007052550.1, HMPREF1315_RS10455, HMPREF1315_RS10445, WP_008783431.1, HMPREF1315_RS01815, WP_007057276.1, HMPREF1315_RS02200, WP_007052850.1

Subsystem: Cell wall biosynthesis